Glutathione metabolism in Homo sapiens
Subsystem of model_modified (SysBioChalmers/EnzymeConstrained_humanModels), a genome-scale metabolic model of Homo sapiens. It holds 17 reactions and 28 genes.

1. HMR_3933, EC 1.1.1.284
   formylglutathione + H+ + NADH ⇌ hydroxymethylglutathione + NAD+  (cytosol)
   Genes: ADH5

2. HMR_3937, EC 3.1.2.12
   formylglutathione + H2O → formate + GSH  (cytosol)
   Genes: ESD

3. HMR_4116, EC 1.11.1.9, 1.11.1.15
   2 GSH + H2O2 → GSSG + 2 H2O  (cytosol)
   Genes: GPX7 or PRDX1 or PRDX6 or PRDX5 or GPX8 or PRDX3 or GPX4 or PRDX2 or GPX2 or GPX3 or GPX1

4. HMR_3868, EC 1.8.1.7
   GSSG + H+ + NADH → 2 GSH + NAD+  (cytosol)
   Genes: GSR

5. HMR_4175, EC 2.3.2.2, 3.4.11.4
   GSH + H2O → cys-gly + glutamate  (cytosol)
   Genes: GGT5 or GGT1 or GGTLC2 or GGT7 or GGT2

6. HMR_4328, EC 3.4.11.1, 3.4.11.2
   cys-gly + H2O → cysteine + glycine  (cytosol)
   Genes: LAP3 or NPEPPS or ANPEP

7. HMR_4324, EC 6.3.2.2
   ATP + cysteine + glutamate → ADP + gamma-glutamyl-cysteine + Pi  (cytosol)
   Genes: GCLC or GCLM

8. HMR_4326, EC 6.3.2.3
   ATP + gamma-glutamyl-cysteine + glycine → ADP + GSH + Pi  (cytosol)
   Genes: GSS

9. HMR_8769, EC 2.3.2.2
   alanine [cytosol] + GSH [cytosol] → (5-L-glutamyl)-L-amino acid [extracellular] + cys-gly [extracellular]
   Genes: GGT5 or GGT1 or GGT7

10. HMR_8770, EC 2.3.2.4
   (5-L-glutamyl)-L-amino acid [extracellular] → 5-oxoproline [cytosol] + alanine [cytosol]
   Genes: GGCT or GGACT

11. HMR_3889, EC 3.5.2.9
   5-oxoproline + ATP + 2 H2O → ADP + glutamate + Pi  (cytosol)
   Genes: OPLAH

12. HMR_4329, EC 3.4.11.1, 3.4.11.2
   cys-gly + H2O → cysteine + glycine  (extracellular)
   Genes: LAP3 or NPEPPS or ANPEP

13. HMR_4708, EC 2.3.2.4
   gamma-glutamyl-cysteine → 5-oxoproline + cysteine  (cytosol)
   Genes: GGCT or GGACT

14. HMR_4120, EC 1.11.1.9, 1.11.1.15
   2 GSH + H2O2 → GSSG + 2 H2O  (extracellular)
   Genes: GPX7 or PRDX1 or PRDX6 or PRDX5 or GPX8 or PRDX3 or GPX4 or PRDX2 or GPX2 or GPX3 or GPX1

15. HMR_4176, EC 2.3.2.2, 3.4.11.4
   GSH + H2O → cys-gly + glutamate  (extracellular)
   Genes: GGT5 or GGT1 or GGTLC2 or GGT7 or GGT2

16. HMR_3869, EC 1.8.1.7
   GSSG + H+ + NADH → 2 GSH + NAD+  (mitochondria)
   Genes: GSR

17. HMR_4121, EC 1.11.1.9, 1.11.1.15
   2 GSH + H2O2 → GSSG + 2 H2O  (mitochondria)
   Genes: GPX7 or PRDX1 or PRDX6 or PRDX5 or GPX8 or PRDX3 or GPX4 or PRDX2 or GPX2 or GPX3 or GPX1

Genes: GSR, OPLAH, ADH5, ESD, GPX7, PRDX1, PRDX6, PRDX5, GPX8, PRDX3, GPX4, PRDX2, GPX2, GPX3, GPX1, GGT5, GGT1, GGTLC2, GGT7, GGT2, GCLC, GCLM, GSS, LAP3, NPEPPS, ANPEP, GGCT, GGACT